Organism: Saccharomyces cerevisiae
Category: Metabolic

Summary:
The biosynthesis of cardiolipin (CL) begins in the endoplasmic reticulum. Glycerone phosphate interacts with an NADPH resulting in the release of NADP and glycerol 3-phosphate. Glycerol 3-phosphate reacts with glycerol-3-phosphate O-acyltransferase resulting in the release of 1-acyl-sn-glycerol 3-phosphate (lysophosphatidic acid or LysoPA). The resulting compound reacts with an acyl-CoA via lysophosphatidate acyltransferase, resulting in the release of a phosphatidic acid (PA or 1,2-diacyl-sn-glycerol 3-phosphate). Phosphatidic acid is transported to the mitochondrial outer membrane. Once in, it gets transported into the mitochondrial inner membrane. The phosphatidic acid reacts with cytidine triphosphate through a phosphatidate cytidyltransferase resulting in the release of a CDP-diacylglycerol (CDP-DG). The resulting compound reacts with a glycerol 3-phosphate through a CDP-diacylglycerol-glycerol-3-phosphate 3-phosphatidyltransferase resulting in the release of cytidine monophosphate and phosphatidylglycerophosphate (PGP). PGP reacts with phosphatidylglycerophosphatase GEP4 resulting in the release of phosphatidylglycerol (PG). PG reacts with a CDP-DG through a cardiolipin synthase resulting in the release of CL and cytidine monophosphate. Cardiolipin remodelling begins with the removal of an acyl chain to form 1-monolysocardiolipin (1-MLCL) via the lipase Cld1p. This is followed by the enzyme Taz1p transferring an acyl chain from a phospholipid (e.g. phosphatidylcholine) to reform cardiolipin.

Reactions:
1. Hydrogen Ion + Glycerone phosphate + NADPH => NADP + Glycerol 3-phosphate
2. (2E)-Hexadecenoyl-CoA + Glycerol 3-phosphate => Coenzyme A + 1-palmitoylglycerol 3-phosphate; catalysed by Glycerol-3-phosphate O-acyltransferase (GPT2, SCT1)
3. Palmityl-CoA + 1-palmitoylglycerol 3-phosphate => Coenzyme A + PA(10:0/15:1(9Z)); catalysed by oleoyl-CoA: lysophosphatidate acyltransferase (LOA1, ALE1, TGL4, SLC1, TGL5)
4. Transport: PA(10:0/15:1(9Z)) [Endoplasmic Reticulum] => PA(10:0/15:1(9Z)) [Mitochondrial Outer Membrane]; transporter: ERMES COMPLEX (MMM1, MDM12, MDM10, MDM34)
5. Transport: PA(10:0/15:1(9Z)) [Mitochondrial Outer Membrane] => PA(10:0/15:1(9Z)) [Inner Membrane]; transporter: Ups1/Mdm35p heterodimer (UPS1, MDM35)
6. Cytidine triphosphate + PA(10:0/15:1(9Z)) + Hydrogen Ion => Pyrophosphate + CDP-DG(10:0/15:1(9Z)); catalysed by Phosphatidate cytidylyltransferase (CDS1, TAM41); EC 2.7.7.41
7. Glycerol 3-phosphate + CDP-DG(10:0/15:1(9Z)) => Cytidine monophosphate + PGP(16:0/16:0) + Hydrogen Ion; catalysed by CDP-diacylglycerol--glycerol-3-phosphate 3-phosphatidyltransferase (PGS1); EC 2.7.8.5
8. Water + PGP(16:0/16:0) => PG(16:0/16:0) + Phosphate; catalysed by Phosphatidylglycerophosphatase GEP4, mitochondrial (GEP4); EC 3.1.3.27
9. PG(16:0/16:0) + CDP-DG(20:1(11Z)/23:1(9Z)) => Cytidine monophosphate + Hydrogen Ion + CL(10:0/15:1(9Z)/20:1(11Z)/23:1(9Z)); catalysed by Cardiolipin synthase (CMP-forming) (CRD1); EC 2.7.8.41
10. CL(10:0/15:1(9Z)/20:1(11Z)/23:1(9Z)) => CL(10:0/15:1(9Z)/20:1(11Z)/23:1(9Z)) (the change is not specified)
11. CL(10:0/15:1(9Z)/20:1(11Z)/23:1(9Z)) => 1-MLCL(0:0/16:0/16:0/16:0); catalysed by lipase Cldp1 (CENPK1137D_3078)
12. 1-MLCL(0:0/16:0/16:0/16:0) => 2-MLCL(10:0/15:1(9Z)/20:1(11Z)/0:0)
13. 2-MLCL(10:0/15:1(9Z)/20:1(11Z)/0:0) => 2-MLCL(10:0/15:1(9Z)/20:1(11Z)/0:0) (the change is not specified)
14. 2-MLCL(10:0/15:1(9Z)/20:1(11Z)/0:0) => CL(10:0/15:1(9Z)/20:1(11Z)/23:1(9Z)); catalysed by transacylase Taz1p (CENPK1137D_1833)

Proteins:
Glycerol-3-phosphate O-acyltransferase 2 (GPT2, P36148); Glycerol-3-phosphate O-acyltransferase 1 (SCT1, P32784); acyl-CoA:lyso-phospholipid acyltransferase (ALE1, Q08548); Probable 1-acyl-sn-glycerol-3-phosphate acyltransferase (SLC1, P33333); Lipase 4 (TGL4, P36165); Lysophosphatidic acid:oleoyl-CoA acyltransferase 1 (LOA1, Q06508); Lipase 5 (TGL5, Q12043); CDP-diacylglycerol--glycerol-3-phosphate 3-phosphatidyltransferase (PGS1, P25578); Phosphatidate cytidylyltransferase, mitochondrial (TAM41, P53230); Phosphatidylglycerophosphatase GEP4, mitochondrial (GEP4, P38812); Protein UPS1, mitochondrial (UPS1, Q05776); Mitochondrial distribution and morphology protein 34 (MDM34, P53083); Phosphatidate cytidylyltransferase (CDS1, P38221); Mitochondrial distribution and morphology protein 35 (MDM35, O60200); Maintenance of mitochondrial morphology protein 1 (MMM1, P41800); Mitochondrial distribution and morphology protein 10 (MDM10, P18409); Mitochondrial distribution and morphology protein 12 (MDM12, Q92328); Cardiolipin synthase (CMP-forming) (CRD1, Q07560); lipase Cldp1 (CENPK1137D_3078, N1P9W4); transacylase Taz1p (CENPK1137D_1833, N1NWI7)

Metabolites:
(2E)-Hexadecenoyl-CoA; 1-MLCL(0:0/16:0/16:0/16:0); 1-palmitoylglycerol 3-phosphate; 2-MLCL(10:0/15:1(9Z)/20:1(11Z)/0:0); CDP-DG(10:0/15:1(9Z)); CDP-DG(20:1(11Z)/23:1(9Z)); CL(10:0/15:1(9Z)/20:1(11Z)/23:1(9Z)); Coenzyme A; Cytidine monophosphate; Cytidine triphosphate; Glycerol 3-phosphate; Glycerone phosphate; Hydrogen Ion; NADP; NADPH; PA(10:0/15:1(9Z)); PG(16:0/16:0); PGP(16:0/16:0); Palmityl-CoA; Phosphate; Pyrophosphate; Water

Pathway: Cardiolipin Biosynthesis CL(10:0/15:1(9Z)/20:1(11Z)/23:1(9Z)) (SMP0004329, PW005127)